Folate metabolism in Escherichia coli KTE51
Subsystem of AGORA2 Escherichia coli KTE51, a genome-scale metabolic model of Escherichia coli KTE51, version 2.01. It holds 29 reactions and 32 genes.

- chorismate + L-glutamine -> 4-amino-4-deoxychorismate + L-glutamate in the cytosol. 4-amino-4-deoxychorismate synthase (EC 2.6.1.85), encoded by 1182658.3.2715_22.peg or 1182658.3.4464_21.peg.
- 4-amino-4-deoxychorismate -> 4-Aminobenzoate + H+ + Pyruvate in the cytosol. 4-aminobenzoate synthase (EC 4.1.3.38), encoded by 1182658.3.1876.peg.
- 2-Amino-4-hydroxy-6-hydroxymethyl-7,8-dihydropteridine + 4-Aminobenzoate -> Dihydropteroate + H2O in the cytosol. dihydropteroate synthase (EC 2.5.1.15), encoded by (WP_000764731.1 or A1SA_RS20505) or WP_000445231.1.
- ATP + Dihydropteroate + L-glutamate -> ADP + 7,8-Dihydrofolate + H+ + phosphate in the cytosol. dihydrofolate synthase (EC 6.3.2.12), encoded by 1182658.3.3287_11_19.peg.
- 7,8-Dihydrofolate + NADP+ <-> Folate + NADPH in the cytosol. dihydrofolate reductase (EC 1.5.1.3), encoded by A1SA_RS05235 or (WP_000624375.1 or A1SA_RS13920).
- 7,8-Dihydrofolate + H+ + NADPH <-> NADP+ + 5,6,7,8-Tetrahydrofolate in the cytosol. Dihydrofolate Reductase (EC 1.5.1.3), encoded by 1182658.3.660_12.peg.
- 5-formyltetrahydrofolate(2-) + L-glutamate <-> H+ + N-Formyl-L-glutamate + 5,6,7,8-Tetrahydrofolate in the cytosol. 5-Formyltetrahydrofolate:L-glutamate N-formiminotransferase, encoded by A1SA_RS19990 or WP_000004473.1.
- ATP + L-glutamate + 5,6,7,8-Tetrahydrofolate -> ADP + H+ + phosphate + Tetrahydrofolyl-[Glu](2) in the cytosol. TetrahydrofolateL-glutamate gamma-ligase (ADP-forming) (EC 6.3.2.17), encoded by 1182658.3.3287_11_19.peg.
- 5-Formiminotetrahydrofolate + L-glutamate <-> N-Formimidoyl-L-glutamate + H+ + 5,6,7,8-Tetrahydrofolate in the cytosol. Glutamate formiminotransferase (EC 2.1.2.5) @ Glutamate formyltransferase, encoded by A1SA_RS19990 or WP_000004473.1.
- Glycine + NAD+ + 5,6,7,8-Tetrahydrofolate -> CO2 + 5,10-Methylenetetrahydrofolate + NADH + Ammonium in the cytosol. Glycine Cleavage System (EC 2.1.2.10), encoded by A1SA_RS00710 or WP_001028612.1.
- 5-Methyltetrahydrofolate + NADP+ <-> 2 H+ + 5,10-Methylenetetrahydrofolate + NADPH in the cytosol. methylenetetrahydrofolate reductase NADPH2 (EC 1.5.1.20), encoded by A1SA_RS16735 or WP_000007529.1.
- 5,10-Methylenetetrahydrofolate + NADP+ <-> 5,10-Methenyltetrahydrofolate + NADPH in the cytosol. Methylenetetrahydrofolate Dehydrogenase (NADP) (EC 1.5.1.5), encoded by A1SA_RS11525 and A1SA_RS11525.
- 5-formyltetrahydrofolate(2-) + H+ <-> H2O + 5,10-Methenyltetrahydrofolate in the cytosol. aminomethyltransferase, encoded by A1SA_RS00710 or WP_001028612.1.
- H2O + 5,10-Methenyltetrahydrofolate <-> 10-Formyltetrahydrofolate + H+ in the cytosol. Methenyltetrahydrofolate Cyclohydrolase (EC 3.5.4.9), encoded by A1SA_RS11525 and A1SA_RS11525.
- 10-Formyltetrahydrofolate + ATP + 4 L-glutamate -> 10-formyltetrahydrofolate-[Glu](5) + ADP + 3 H2O + H+ + phosphate in the cytosol. Folylpolyglutamate Synthetase (10Fthf) (EC 6.3.2.17), encoded by A1SA_RS01495 and A1SA_RS01495.
- 10-Formyltetrahydrofolate + H2O -> Formate + H+ + 5,6,7,8-Tetrahydrofolate in the cytosol. formyltetrahydrofolate deformylase (EC 3.5.1.10), encoded by WP_000555857.1 or A1SA_RS07510.
- N2-Formyl-N1-(5-phospho-D-ribosyl)glycinamide + 2 H+ + 5,6,7,8-Tetrahydrofolate <-> N1-(5-Phospho-D-ribosyl)glycinamide + H2O + 5,10-Methenyltetrahydrofolate in the cytosol. rxn03005, encoded by A1SA_RS00710 or WP_001028612.1.
- 2-Amino-4-hydroxy-6-hydroxymethyl-7,8-dihydropteridine diphosphate + 4-Aminobenzoate -> Dihydropteroate + Diphosphate in the cytosol. dihydropteroate synthase (EC 2.5.1.15), encoded by 1182658.3.4280.peg.
- 7,8-dihydroneopterin 3-triphosphate(4-) + 3 H2O -> Dihydroneopterin + 2 H+ + 3 phosphate in the cytosol. alkaline phosphatase (Dihydroneopterin) (EC 3.1.3.1), encoded by A1SA_RS12235 or WP_000814403.1.
- Dihydroneopterin -> 2-Amino-4-hydroxy-6-hydroxymethyl-7,8-dihydropteridine + glycolaldehyde in the cytosol. dihydroneopterin aldolase (EC 4.1.2.25), encoded by 1182658.3.4153_7.peg.
- 2-Amino-4-hydroxy-6-hydroxymethyl-7,8-dihydropteridine + ATP -> 2-Amino-4-hydroxy-6-hydroxymethyl-7,8-dihydropteridine diphosphate + AMP + H+ in the cytosol. 2-amino-4-hydroxy-6-hydroxymethyldihydropteridine diphosphokinase (EC 2.7.6.3), encoded by 1182658.3.758.peg.
- meso-2,6-Diaminoheptanedioate + H2O + NADP+ <-> H+ + L-2-Amino-6-oxopimelate + NADPH + Ammonium in the cytosol. Meso-diaminopimelate D-dehydrogenase (EC 1.4.1.16), encoded by 1182658.3.3830.peg.
- 7,8-dihydroneopterin 3-triphosphate(4-) + H2O -> Dihydroneopterin monophosphate + H+ + Diphosphate in the cytosol. Dihydroneopterin triphosphate pyrophosphatase (EC 3.6.1.-), no gene assigned.
- Dihydroneopterin monophosphate + H2O -> Dihydroneopterin + phosphate in the cytosol. Dihydroneopterin monophosphate dephosphorylase (EC 3.6.1.-), no gene assigned.
- 5-formyltetrahydrofolate(2-) + ATP -> ADP + 5,10-Methenyltetrahydrofolate + phosphate in the cytosol. 5-Formethyltetrahydrofolate Cyclo-Ligase (EC 6.3.3.2), encoded by A1SA_RS22190 or WP_000192748.1.
- GTP + H2O -> Formamidopyrimidine nucleoside triphosphate in the cytosol. GTP 7, 8-8, 9-Dihydrolase (EC 3.5.4.16), encoded by A1SA_RS02335 or (WP_001065718.1 or A1SA_RS18055).
- Formamidopyrimidine nucleoside triphosphate + H2O -> 2,5-Diaminopyrimidine nucleoside triphosphate + Formate + H+ in the cytosol. Formamidopyrimidine Nucleoside Triphosphate 7, 8-8, 9-Dihydrolase (EC 3.5.4.16), encoded by A1SA_RS02335 or (WP_001065718.1 or A1SA_RS18055).
- 2,5-Diaminopyrimidine nucleoside triphosphate -> 2,5-Diamino-6-(5-triphosphoryl-3,4-trihydroxy-2-oxopentyl)- amino-4-oxopyrimidine in the cytosol. GTP 7, 8-8, 9-Dihydrolase (EC 3.5.4.16), encoded by A1SA_RS02335 or (A1SA_RS18055 or WP_001065718.1).
- 7,8-dihydroneopterin 3-triphosphate(4-) + H2O -> 2,5-Diamino-6-(5-triphosphoryl-3,4-trihydroxy-2-oxopentyl)- amino-4-oxopyrimidine in the cytosol. 2-Amino-4-Hydroxy-6- (Erythro-1, 2, 3-Trihydroxypropyl) Dihydropteridine Triphosphate 7, 8-8, 9-Dihydrolase (EC 3.5.4.16), encoded by A1SA_RS02335 or (WP_001065718.1 or A1SA_RS18055).

Genes: A1SA_RS19990, WP_000004473.1, 1182658.3.1876.peg, 1182658.3.2715_22.peg, 1182658.3.4464_21.peg, A1SA_RS12235, WP_000814403.1, 1182658.3.3830.peg, A1SA_RS05235, WP_000624375.1, A1SA_RS13920, 1182658.3.660_12.peg, 1182658.3.3287_11_19.peg, 1182658.3.4153_7.peg, WP_000764731.1, A1SA_RS20505, WP_000445231.1, 1182658.3.4280.peg, A1SA_RS00710, WP_001028612.1, A1SA_RS01495, A1SA_RS22190, WP_000192748.1, WP_000555857.1, A1SA_RS07510, 1182658.3.758.peg, A1SA_RS16735, WP_000007529.1, A1SA_RS11525, A1SA_RS02335, WP_001065718.1, A1SA_RS18055